D-Amino acid metabolism - Burkholderia thailandensis E444
KEGG pathway btj00470
Organism: Burkholderia thailandensis E444 (Prokaryotes > Bacteria > Betaproteobacteria > Burkholderia)
The steps and any description are KEGG's general ones. This genome's genes are matched to them by orthology.
Class: Metabolism > Metabolism of other amino acids

Hydroxyproline degradation, trans-4-hydroxy-L-proline => 2-oxoglutarate (module M00948, complete in this genome)
Step 1: Hydroxyproline <=> cis-4-Hydroxy-D-proline (R03296, EC 5.1.1.8). Catalysed by 4-hydroxyproline epimerase: BTJ_3999.
Step 2: cis-4-Hydroxy-D-proline => 1-Pyrroline-4-hydroxy-2-carboxylate. cis-4-Hydroxy-D-proline + Acceptor <=> 1-Pyrroline-4-hydroxy-2-carboxylate + Reduced acceptor (R11428, EC 1.5.99.-). Catalysed by D-hydroxyproline dehydrogenase subunit beta: BTJ_3998; D-hydroxyproline dehydrogenase subunit alpha: BTJ_3996; D-hydroxyproline dehydrogenase subunit gamma: BTJ_3997.
Step 3: 1-Pyrroline-4-hydroxy-2-carboxylate => 2,5-Dioxopentanoate. 1-Pyrroline-4-hydroxy-2-carboxylate + H2O <=> 2,5-Dioxopentanoate + Ammonia (R02280, EC 3.5.4.22). Catalysed by 1-pyrroline-4-hydroxy-2-carboxylate deaminase: BTJ_4000.
Step 4: 2,5-Dioxopentanoate => 2-Oxoglutarate. 2,5-Dioxopentanoate + NADP+ + H2O <=> 2-Oxoglutarate + NADPH + H+ (R00264, EC 1.2.1.26). Catalysed by 2,5-dioxopentanoate dehydrogenase: BTJ_3544, BTJ_2274, BTJ_4002, BTJ_4359.

Further reactions
* D-Ornithine <=> 5-Amino-2-oxopentanoic acid. D-Ornithine + 2-Oxo acid <=> 5-Amino-2-oxopentanoic acid + D-Amino acid (R02459, EC 2.6.1.21). Catalysed by D-alanine transaminase: BTJ_2083.
* D-Arginine <=> 5-Guanidino-2-oxopentanoate. D-Arginine + 2-Oxo acid <=> 5-Guanidino-2-oxopentanoate + D-Amino acid (R02924, EC 2.6.1.21). Catalysed by D-alanine transaminase: BTJ_2083.
* L-Arginine <=> D-Arginine (R00567, EC 5.1.1.10). Catalysed by amino-acid racemase: BTJ_5422.
* L-Alanine <=> D-Alanine (R00401, EC 5.1.1.1). Catalysed by alanine racemase: alr (BTJ_452), alr (BTJ_3632).
* D-Alanine <=> Pyruvate. D-Alanine + 2-Oxoglutarate <=> Pyruvate + D-Glutamate (R01148, EC 2.6.1.21). Catalysed by D-alanine transaminase: BTJ_2083.
* D-Alanine => D-Alanyl-D-alanine. ATP + 2 D-Alanine <=> ADP + Orthophosphate + D-Alanyl-D-alanine (R01150, EC 6.3.2.4). Catalysed by D-alanine-D-alanine ligase: BTJ_2887.
* D-Alanine <=> Pyruvate. D-Amino acid + Pyruvate <=> 2-Oxo acid + D-Alanine (R01344, EC 2.6.1.21). Catalysed by D-alanine transaminase: BTJ_2083.
* L-Glutamine <=> D-Glutamine (R00579, EC 5.1.1.10). Catalysed by amino-acid racemase: BTJ_5422.
* D-Glutamine => D-Glutamate. D-Glutamine + H2O <=> D-Glutamate + Ammonia (R01579, EC 3.5.1.2). Catalysed by glutaminase: glsA (BTJ_3701).
* D-Glutamate => UDP-N-acetylmuramoyl-L-alanyl-D-glutamate. ATP + UDP-N-acetylmuramoyl-L-alanine + D-Glutamate <=> ADP + Orthophosphate + UDP-N-acetylmuramoyl-L-alanyl-D-glutamate (R02783, EC 6.3.2.9). Catalysed by UDP-N-acetylmuramoylalanine--D-glutamate ligase: murD (BTJ_2883).
* L-Glutamate <=> D-Glutamate (R00260, EC 5.1.1.3). Catalysed by glutamate racemase: murI (BTJ_3952).
* L-Serine <=> D-Serine (R00589, EC 5.1.1.10). Catalysed by amino-acid racemase: BTJ_5422.
* D-Serine <=> Pyruvate. D-Serine <=> Pyruvate + Ammonia (R00221, EC 4.3.1.18). Catalysed by D-serine dehydratase: dsdA (BTJ_4577), BTJ_1919.
* L-Ornithine <=> D-Ornithine (R00672, EC 5.1.1.10). Catalysed by amino-acid racemase: BTJ_5422.
* D-Phenylalanine => Phenylpyruvate. D-Phenylalanine + H2O + Quinone <=> Phenylpyruvate + Ammonia + Hydroquinone (R01374, EC 1.4.5.1). Catalysed by D-amino-acid dehydrogenase: BTJ_4555, BTJ_52.
* D-Phenylalanine <=> Phenylpyruvate. D-Phenylalanine + 2-Oxoglutarate <=> Phenylpyruvate + D-Glutamate (R01582, EC 2.6.1.21). Catalysed by D-alanine transaminase: BTJ_2083.
* L-Cysteine <=> D-Cysteine (R00903, EC 5.1.1.10). Catalysed by amino-acid racemase: BTJ_5422.
* D-Cysteine => Pyruvate. D-Cysteine + H2O <=> Hydrogen sulfide + Ammonia + Pyruvate (R01874, EC 4.4.1.15). Catalysed by D-cysteine desulfhydrase: BTJ_5484.
* LL-2,6-Diaminoheptanedioate <=> meso-2,6-Diaminoheptanedioate (R02735, EC 5.1.1.7). Catalysed by diaminopimelate epimerase: dapF (BTJ_2288).
* meso-2,6-Diaminoheptanedioate => L-Lysine. meso-2,6-Diaminoheptanedioate <=> L-Lysine + CO2 (R00451, EC 4.1.1.20). Catalysed by diaminopimelate decarboxylase: BTJ_4033, lysA (BTJ_2731).
* L-Lysine <=> D-Lysine (R00460, EC 5.1.1.10). Catalysed by amino-acid racemase: BTJ_5422.
* D-Lysine => 6-Amino-2-oxohexanoate. D-Lysine + 2-Oxo acid <=> 6-Amino-2-oxohexanoate + D-Amino acid (R02851, EC 2.6.1.21). Catalysed by D-alanine transaminase: BTJ_2083.

Modules complete in this genome
* Hydroxyproline degradation, trans-4-hydroxy-L-proline => 2-oxoglutarate (M00948)
